Membrane Lipid Metabolism in an organism or community that the file does not name
Subsystem of SRR9220802.asm1 (Gibbons-Lab/2021_microbiome_course_data), a genome-scale metabolic model of an organism or community that the file does not name. It holds 12 reactions and 4 genes.
The model file names no subsystems; reactions are grouped by the subsystem or pathway that their identifiers have in BiGG, VMH, KEGG or MetaCyc, so a group may be only a fragment of its pathway.

1. Acetyl-CoA C-acyltransferase (hexanoyl-CoA) (r), EC 2.3.1.9
   Acetyl-CoA + Hexanoyl-CoA (n-C6:0CoA) ⇌ 3-Oxooctanoyl-CoA + CoA  (cytosol)

2. Acetyl-CoA carboxylase, EC 6.4.1.2
   Acetyl-CoA + ATP + Bicarbonate → ADP + H+ + Malonyl CoA + Phosphate  (cytosol)
   Genes: k141_10_222 or k141_10_223 or (k141_10_222 and k141_10_223)

3. Malonyl-CoA-ACP transacylase, EC 2.3.1.-, 2.3.1.0, 2.3.1.39, 2.3.1.85, 2.3.1.86
   Acyl carrier protein + Malonyl CoA ⇌ CoA + Malonyl-[acyl-carrier protein]  (cytosol)
   Genes: k141_10_221

4. Acyl-CoA dehydrogenase (decanoyl-CoA), EC 1.3.99.3
   Decanoyl-CoA (n-C10:0CoA) + FAD ⇌ Trans-Dec-2-enoyl-CoA + FADH2  (cytosol)

5. Acyl-CoA dehydrogenase (tetradecanoyl-CoA), EC 1.3.3.6, 1.3.8.7, 1.3.8.8, 1.3.8.9, 1.3.99.-, 1.3.99.3
   FAD + Tetradecanoyl-CoA (n-C14:0CoA) ⇌ FADH2 + Trans-Tetradec-2-enoyl-CoA  (cytosol)

6. 3-cis-2-trans-enoyl-CoA isomerase, EC 5.3.3.8
   Tetradecenoyl-CoA (n-C14:1CoA) ⇌ Trans-Tetradec-2-enoyl-CoA  (cytosol)

7. Acyl-CoA dehydrogenase (hexadecanoyl-CoA), EC 1.3.3.6, 1.3.8.7, 1.3.8.8, 1.3.8.9, 1.3.99.-, 1.3.99.3
   FAD + Palmitoyl-CoA (n-C16:0CoA) ⇌ FADH2 + Trans-Hexadec-2-enoyl-CoA  (cytosol)

8. 3-cis-2-trans-enoyl-CoA isomerase, EC 5.3.3.8
   Hexadecenoyl-CoA (n-C16:1CoA) ⇌ Trans-Hexadec-2-enoyl-CoA  (cytosol)

9. Acetyl-CoA:oxalate CoA-transferase
   Acetyl-CoA + Oxalate ⇌ Acetate + Oxalyl-CoA  (cytosol)
   Genes: k141_7_54

10. Acetyl-CoA C-acyltransferase (3-oxovaleryl-CoA)
   Acetyl-CoA + Propanoyl-CoA ⇌ 3-Ocopentanoyl-CoA + CoA  (cytosol)

11. 3-hydroxyacyl-CoA dehydrogenase (3-hydroxyacyl-CoA dehydrogenase (3-oxovaleryl-CoA))
   3-Ocopentanoyl-CoA + H+ + NADH ⇌ 3-Hydroxypentoyl-CoA + NAD+  (cytosol)

12. 3-hydroxyacyl-CoA dehydratase (3-hydroxypentanoyl-CoA)
   3-Hydroxypentoyl-CoA ⇌ H2O + Pent-2-enoyl-CoA  (cytosol)

Genes: k141_10_222, k141_10_223, k141_7_54, k141_10_221